One subsystem of Lactobacillus reuteri TD1 (Tjmoutinho/Lactobacillus), a genome-scale metabolic model of Limosilactobacillus reuteri TD1: 3 reactions and 3 genes.
The model file names no subsystems; reactions are grouped by the subsystem or pathway that their identifiers have in BiGG, VMH, KEGG or MetaCyc, so a group may be only a fragment of its pathway.

1. 2-phenylacetamide amidohydrolase, EC 3.5.1.4
   H2O + H+ + 2-Phenylacetamide ⇌ NH3 + PACT  (cytosol)
   Genes: 1358027_._3_._peg_._353

2. acetaldehyde:NAD+ oxidoreductase (CoA-acetylating), EC 1.2.1.10
   NAD + CoA + Acetaldehyde ⇌ NADH + Acetyl-CoA + H+  (cytosol)
   Genes: 1358027_._3_._peg_._328

3. (S)-3-hydroxyacyl-CoA:NAD+ oxidoreductase, EC 1.1.1.157, 1.1.1.35
   NAD + 4 H+ + (3S)-3-Hydroxyadipyl-CoA ⇌ NADH + 3-Oxoadipyl-CoA  (cytosol)
   Genes: 1358027_._3_._peg_._105 or 1358027_._3_._peg_._105

Genes: 1358027_._3_._peg_._353, 1358027_._3_._peg_._328, 1358027_._3_._peg_._105

Subsystem: Phenylalanine metabolism